One subsystem of AGORA2 Blautia nov ERR2221370, a genome-scale metabolic model of Blautia nov ERR2221370, version 2.01: 28 reactions and 32 genes.

reaction | equation | compartment | EC | gene rule | PMID
6-phospho-beta-glucosidase | H2O + Salicin 6-phosphate => 2-(Hydroxymethyl)phenol + D-Glucose 6-phosphate | cytosol | 3.2.1.86 | ERR2221370.contigs.RAST.CDS.660 | -
alpha-D-Glucose 6-phosphate ketol-isomerase | D-Glucose 6-phosphate <=> beta-D-glucose 6-phosphate | cytosol | 5.3.1.9 | ERR2221370.contigs.RAST.CDS.1926 or ERR2221370.contigs.RAST.CDS.564 | -
beta-D-Glucose 6-phosphate ketol-isomerase | beta-D-glucose 6-phosphate <=> D-Fructose 6-phosphate | cytosol | 5.3.1.9 | ERR2221370.contigs.RAST.CDS.564 or ERR2221370.contigs.RAST.CDS.1926 | -
Phosphofructokinase | ATP + D-Fructose 6-phosphate => ADP + D-Fructose 1,6-bisphosphate + H+ | cytosol | 2.7.1.11 | ERR2221370.contigs.RAST.CDS.2183 or ERR2221370.contigs.RAST.CDS.560 or ERR2221370.contigs.RAST.CDS.113 or ERR2221370.contigs.RAST.CDS.1357 or ERR2221370.contigs.RAST.CDS.1422 | -
Fructose-Bisphosphate Aldolase | D-Fructose 1,6-bisphosphate <=> Dihydroxyacetone phosphate + Glyceraldehyde 3-phosphate | cytosol | 4.1.2.13 | ERR2221370.contigs.RAST.CDS.2182 or ERR2221370.contigs.RAST.CDS.555 | -
Triose-Phosphate Isomerase | Dihydroxyacetone phosphate <=> Glyceraldehyde 3-phosphate | cytosol | 5.3.1.1 | ERR2221370.contigs.RAST.CDS.1972 or ERR2221370.contigs.RAST.CDS.561 | -
Glyceraldehyde-3-Phosphate Dehydrogenase | Glyceraldehyde 3-phosphate + NAD+ + phosphate <=> 3-Phospho-D-glyceroyl phosphate + H+ + NADH | cytosol | 1.2.1.12, 1.2.1.59 | ERR2221370.contigs.RAST.CDS.1970 | -
Phosphoglycerate Kinase | 3-Phospho-D-glycerate + ATP <=> 3-Phospho-D-glyceroyl phosphate + ADP | cytosol | 2.7.2.3 | ERR2221370.contigs.RAST.CDS.1971 | -
Fructose-Bisphosphatase | D-Fructose 1,6-bisphosphate + H2O => D-Fructose 6-phosphate + phosphate | cytosol | 3.1.3.11 | ERR2221370.contigs.RAST.CDS.2744 or ERR2221370.contigs.RAST.CDS.1208 | -
Glucose-6-Phosphate Isomerase | D-Glucose 6-phosphate <=> D-Fructose 6-phosphate | cytosol | 5.3.1.9 | ERR2221370.contigs.RAST.CDS.1926 or ERR2221370.contigs.RAST.CDS.564 | -
phosphoglucomutase | beta D-Glucose 1-phosphate <=> beta-D-glucose 6-phosphate | cytosol | 5.4.2.2 | ERR2221370.contigs.RAST.CDS.431 | -
Salicin 6 phosphate glucohydrolase | H2O + Salicin 6-phosphate => 2-(Hydroxymethyl)phenol + beta-D-glucose 6-phosphate | cytosol | 3.2.1.86 | ERR2221370.contigs.RAST.CDS.660 | -
Arbutin 6-phosphate glucohydrolase | Arbutin 6-phosphate + H2O => D-Glucose 6-phosphate + Hydroquinone | cytosol | 3.2.1.86 | ERR2221370.contigs.RAST.CDS.660 | -
Arbutin 6-phosphate glucohydrolase | Arbutin 6-phosphate + H2O => beta-D-glucose 6-phosphate + Hydroquinone | cytosol | 3.2.1.86 | ERR2221370.contigs.RAST.CDS.660 | -
alcohol dehydrogenase (ethanol) | Ethanol + NAD+ <=> Acetaldehyde + H+ + NADH | cytosol | 1.1.1.1, 1.1.1.71 | ERR2221370.contigs.RAST.CDS.3025 | -
Aldehyde Dehydrogenase (Acetaldehyde, NAD) | Acetaldehyde + H2O + NAD+ => Acetate + 2 H+ + NADH | cytosol | 1.2.1.3, 1.2.1.5 | ERR2221370.contigs.RAST.CDS.1177 | -
6-phospho-beta-glucosidase | 6-Phospho-beta-D-glucosyl-(1,4)-D-glucose + H2O => D-Glucose 6-phosphate + D-glucose | cytosol | 3.2.1.86 | ERR2221370.contigs.RAST.CDS.660 | -
aldose 1-epimerase (glucose), reversible | beta D-glucose <=> D-glucose | cytosol | 5.1.3.3 | ERR2221370.contigs.RAST.CDS.2040 | -
Hexokinase (D-Glucose:ATP) | ATP + D-glucose => ADP + D-Glucose 6-phosphate + H+ | cytosol | 2.7.1.1, 2.7.1.2 | ERR2221370.contigs.RAST.CDS.99 or ERR2221370.contigs.RAST.CDS.2701 | -
Enolase | D-Glycerate 2-phosphate <=> H2O + Phosphoenolpyruvate | cytosol | 4.2.1.11 | ERR2221370.contigs.RAST.CDS.1983 | -
Pyruvate Kinase | ADP + H+ + Phosphoenolpyruvate => ATP + Pyruvate | cytosol | 2.7.1.40 | ERR2221370.contigs.RAST.CDS.2233 | -
L-Lactate Dehydrogenase | L-lactate + NAD+ <=> H+ + NADH + Pyruvate | cytosol | 1.1.1.27 | ERR2221370.contigs.RAST.CDS.2745 or ERR2221370.contigs.RAST.CDS.3210 | -
Pyruvate,phosphate dikinase. | ATP + phosphate + Pyruvate => AMP + H+ + Phosphoenolpyruvate + Diphosphate | cytosol | 2.7.9.1 | ERR2221370.contigs.RAST.CDS.1421 | -
glucose-1-phosphate adenylyltransferase | ATP + D-Glucose 1-phosphate + H+ => ADP alpha-D-glucoside(2-) + Diphosphate | cytosol | 2.7.7.27 | ERR2221370.contigs.RAST.CDS.535 and (ERR2221370.contigs.RAST.CDS.534 or ERR2221370.contigs.RAST.CDS.1843 or ERR2221370.contigs.RAST.CDS.1842) | -
ATPD-glucose 6-phosphotransferase | ATP + beta D-glucose => ADP + beta-D-glucose 6-phosphate + H+ | cytosol | 2.7.1.1 | ERR2221370.contigs.RAST.CDS.2701 or ERR2221370.contigs.RAST.CDS.99 | -
Phosphofructokinase | ATP + D-Tagatose 6-phosphate => ADP + H+ + D-Tagatose 1,6-biphosphate | cytosol | 2.7.1.11 | ERR2221370.contigs.RAST.CDS.560 or ERR2221370.contigs.RAST.CDS.113 or ERR2221370.contigs.RAST.CDS.1357 or ERR2221370.contigs.RAST.CDS.2183 or ERR2221370.contigs.RAST.CDS.1422 | -
Phosphoglycerate Mutase | D-Glycerate 2-phosphate <=> 3-Phospho-D-glycerate | cytosol | 5.4.2.1, 5.4.2.11, 5.4.2.12 | ERR2221370.contigs.RAST.CDS.1981 | -
D-Glyceraldehyde:NAD+ Oxidoreductase Ec:1.2.1.3 | D-Glyceraldehyde + H2O + NAD+ <=> D-glycerate + 2 H+ + NADH | cytosol | 1.2.1.3 | ERR2221370.contigs.RAST.CDS.1177 | -

Subsystem: Glycolysis/gluconeogenesis